Pyrimidine metabolism in Lentilactobacillus parabuchneri
Subsystem of Lactobacillus parabuchneri strain FAM23163 (Tjmoutinho/Lactobacillus), a genome-scale metabolic model of Lentilactobacillus parabuchneri. It holds 38 reactions and 36 genes.
The model file names no subsystems; reactions are grouped by the subsystem or pathway that their identifiers have in BiGG, VMH, KEGG or MetaCyc, so a group may be only a fragment of its pathway.

1. ATP:CMP phosphotransferase (rxn00364_c), EC 2.7.4.14, 2.7.4.25
   ATP + CMP + H+ <=> ADP + CDP  (cytosol)
   Genes: 152331_._29_._peg_._2121

2. 2'-Deoxycytidine diphosphate:oxidized-thioredoxin 2'-oxidoreductase (rxn06076_c), EC 1.17.4.1
   CDP + trdrd => H2O + dCDP + trdox  (cytosol)
   Genes: 152331_._29_._peg_._1069 and 152331_._29_._peg_._1790 and 152331_._29_._peg_._1791

3. ATP:dCMP phosphotransferase (rxn01219_c), EC 2.7.4.14, 2.7.4.25
   ATP + H+ + dCMP <=> ADP + dCDP  (cytosol)
   Genes: 152331_._29_._peg_._2121

4. NADPH:oxidized-thioredoxin oxidoreductase (rxn05289_c), EC 1.6.4.5, 1.8.1.9
   NADPH + H+ + trdox <=> NADP + trdrd  (cytosol)
   Genes: 152331_._29_._peg_._1840 or 152331_._29_._peg_._321

5. 2'-Deoxyuridine 5'-diphosphate:oxidized-thioredoxin 2'-oxidoreductase (rxn06075_c), EC 1.17.4.1
   UDP + trdrd => H2O + dUDP + trdox  (cytosol)
   Genes: 152331_._29_._peg_._1069 and 152331_._29_._peg_._1790 and 152331_._29_._peg_._1791

6. ATP:dUMP phosphotransferase (rxn01517_c), EC 2.7.4.4, 2.7.4.9
   ATP + H+ + dUMP <=> ADP + dUDP  (cytosol)
   Genes: 152331_._29_._peg_._2024

7. 2'-Deoxyuridine 5'-triphosphate:oxydized-thioredoxin 2'-oxidoreductase (rxn05235_c), EC 1.17.4.2
   CTP + trdrd => H2O + dCTP + trdox  (cytosol)

8. dCMP aminohydrolase (rxn01217_c), EC 3.5.4.12
   H2O + H+ + dCMP => NH3 + dUMP  (cytosol)
   Genes: 152331_._29_._peg_._28

9. ATP:deoxyuridine 5'-phosphotransferase (rxn01518_c), EC 2.7.1.21
   ATP + Deoxyuridine <=> ADP + H+ + dUMP  (cytosol)
   Genes: 152331_._29_._peg_._2310

10. 5,10-Methylenetetrahydrofolate:dUMP C-methyltransferase (rxn01520_c), EC 2.1.1.45
   5-10-Methylenetetrahydrofolate + dUMP => dTMP + Dihydrofolate  (cytosol)
   Genes: 152331_._29_._peg_._2113

11. ATP:thymidine 5'-phosphotransferase (rxn01143_c), EC 2.7.1.21
   ATP + Thymidine <=> ADP + H+ + dTMP  (cytosol)
   Genes: 152331_._29_._peg_._2310

12. ATP:dTMP phosphotransferase (rxn01513_c), EC 2.7.4.12, 2.7.4.13, 2.7.4.9
   ATP + H+ + dTMP <=> ADP + dTDP  (cytosol)
   Genes: 152331_._29_._peg_._1799

13. (S)-Dihydroorotate amidohydrolase (rxn01465_c), EC 3.5.2.3
   H2O + S-Dihydroorotate <=> H+ + N-Carbamoyl-L-aspartate  (cytosol)
   Genes: 152331_._29_._peg_._552

14. ITP:cytidine 5'-phosphotransferase (rxn00707_c), EC 2.7.1.48
   ITP + Cytidine <=> CMP + H+ + IDP  (cytosol)
   Genes: 152331_._29_._peg_._2121

15. ITP:uridine 5'-phosphotransferase (rxn00715_c), EC 2.7.1.48
   ITP + Uridine <=> H+ + IDP + UMP  (cytosol)
   Genes: 152331_._29_._peg_._1988

16. GTP:uridine 5'-phosphotransferase (rxn00713_c), EC 2.7.1.48
   GTP + Uridine <=> GDP + H+ + UMP  (cytosol)
   Genes: 152331_._29_._peg_._1988

17. ATP:UMP phosphotransferase (rxn00119_c), EC 2.7.4.14, 2.7.4.22, 2.7.4.4
   ATP + H+ + UMP <=> ADP + UDP  (cytosol)
   Genes: 152331_._29_._peg_._1535 or 152331_._29_._peg_._2024

18. ATP:uridine 5'-phosphotransferase (rxn00709_c), EC 2.7.1.48
   ATP + Uridine <=> ADP + H+ + UMP  (cytosol)
   Genes: 152331_._29_._peg_._1988

19. GTP:cytidine 5'-phosphotransferase (rxn00369_c), EC 2.7.1.-, 2.7.1.48
   GTP + Cytidine <=> GDP + CMP + H+  (cytosol)
   Genes: 152331_._29_._peg_._1988

20. UTP:L-glutamine amido-ligase (ADP-forming) (rxn00412_c), EC 6.3.4.2
   H2O + ATP + L-Glutamine + UTP => ADP + Phosphate + L-Glutamate + CTP + 2 H+  (cytosol)
   Genes: 152331_._29_._peg_._1661 or 152331_._29_._peg_._16

21. UTP:ammonia ligase(ADP-forming) (rxn00410_c), EC 6.3.4.2
   ATP + NH3 + UTP <=> ADP + Phosphate + CTP + 2 H+  (cytosol)
   Genes: 152331_._29_._peg_._1661 or 152331_._29_._peg_._16

22. 5-Methylcytosine aminohydrolase (rxn01025_c), EC 3.5.4.1
   H2O + H+ + 5-Methylcytosine => NH3 + Thymine  (cytosol)
   Genes: 152331_._29_._peg_._1197

23. hydrogen-carbonate:L-glutamine amido-ligase (ADP-forming, carbamate-phosphorylating) (rxn00414_c), EC 6.3.5.5
   H2O + 2 ATP + L-Glutamine + H2CO3 => 2 ADP + Phosphate + L-Glutamate + 2 H+ + Carbamoylphosphate  (cytosol)
   Genes: (152331_._29_._peg_._2075 or 152331_._29_._peg_._555) and (152331_._29_._peg_._2076 or 152331_._29_._peg_._554)

24. Carbamoyl-phosphate:L-aspartate carbamoyltransferase (rxn01018_c), EC 2.1.3.2
   L-Aspartate + Carbamoylphosphate => Phosphate + H+ + N-Carbamoyl-L-aspartate  (cytosol)
   Genes: 152331_._29_._peg_._553

25. ATP:cytidine 5'-phosphotransferase (rxn00365_c), EC 2.7.1.-, 2.7.1.213, 2.7.1.48
   ATP + Cytidine <=> ADP + CMP + H+  (cytosol)
   Genes: 152331_._29_._peg_._1988

26. UTP:cytidine 5'-phosphotransferase (rxn00368_c), EC 2.7.1.48
   UTP + Cytidine <=> UDP + CMP + H+  (cytosol)
   Genes: 152331_._29_._peg_._1988

27. Deoxycytidine aminohydrolase (rxn01800_c), EC 3.5.4.14, 3.5.4.5
   H2O + H+ + Deoxycytidine => NH3 + Deoxyuridine  (cytosol)
   Genes: 152331_._29_._peg_._2016

28. deoxyuridine:orthophosphate 2-deoxy-D-ribosyltransferase (rxn01799_c), EC 2.4.2.1, 2.4.2.23, 2.4.2.3
   Phosphate + Deoxyuridine <=> Uracil + deoxyribose-1-phosphate  (cytosol)
   Genes: 152331_._29_._peg_._1567 or 152331_._29_._peg_._1569

29. uracil hydro-lyase (adding D-ribose 5-phosphate;pseudouridine-5'-phosphate-forming) (rxn00776_c), EC 3.2.-.-, 4.2.1.70
   Uracil + ribose-5-phosphate => H2O + Pseudouridine 5'-phosphate  (cytosol)
   Genes: (152331_._29_._peg_._1091 or 152331_._29_._peg_._2078) and 152331_._29_._peg_._2126

30. UMP:diphosphate phospho-alpha-D-ribosyltransferase (rxn00711_c), EC 2.4.2.9
   Uracil + PRPP => PPi + H+ + UMP  (cytosol)
   Genes: 152331_._29_._peg_._2077 and 152331_._29_._peg_._2305

31. Uridine:phosphate alpha-D-ribosyltransferase (rxn01366_c), EC 2.4.2.2, 2.4.2.3
   Phosphate + Uridine <=> Uracil + Ribose 1-phosphate  (cytosol)
   Genes: 152331_._29_._peg_._1569

32. Cytidine:orthophosphate alpha-D-ribosyltransferase (rxn01648_c), EC 2.4.2.2
   Phosphate + Cytidine <=> Cytosine + Ribose 1-phosphate  (cytosol)
   Genes: 152331_._29_._peg_._1569

33. Cytosine aminohydrolase (rxn00717_c), EC 3.5.4.1
   H2O + H+ + Cytosine => NH3 + Uracil  (cytosol)
   Genes: 152331_._29_._peg_._1197

34. (S)-dihydroorotate:fumarate oxidoreductase (rxn01360_c), EC 1.3.3.1, 1.3.98.1
   O2 + S-Dihydroorotate => H2O2 + Orotate  (cytosol)
   Genes: 152331_._29_._peg_._424

35. Orotidine-5'-phosphate:diphosphate phospho-alpha-D-ribosyl-transferase (rxn01362_c), EC 2.4.2.10
   PRPP + Orotate => PPi + H+ + Orotidylic acid  (cytosol)
   Genes: 152331_._29_._peg_._425 or 152331_._29_._peg_._435

36. orotidine-5'-phosphate carboxy-lyase (UMP-forming) (rxn00710_c), EC 4.1.1.23
   H+ + Orotidylic acid => CO2 + UMP  (cytosol)
   Genes: 152331_._29_._peg_._426

37. Cytidine aminohydrolase (rxn01368_c), EC 3.5.4.5
   H2O + H+ + Cytidine => NH3 + Uridine  (cytosol)
   Genes: 152331_._29_._peg_._2016

38. dUTP nucleotidohydrolase (rxn01519_c), EC 3.6.1.19, 3.6.1.23
   H2O + dUTP => PPi + 2 H+ + dUMP  (cytosol)
   Genes: 152331_._29_._peg_._1768 or 152331_._29_._peg_._918